One subsystem of Lactobacillus sp. WDC04 (Tjmoutinho/Lactobacillus), a genome-scale metabolic model of Paucilactobacillus wasatchensis: 3 reactions and 9 genes.
The model file names no subsystems; reactions are grouped by the subsystem or pathway that their identifiers have in BiGG, VMH, KEGG or MetaCyc, so a group may be only a fragment of its pathway.

- NAD + (S)-3-Hydroxybutyryl-CoA <-> NADH + H+ + Acetoacetyl-CoA in the cytosol. (S)-3-Hydroxybutanoyl-CoA:NAD+ oxidoreductase (EC 1.1.1.211, 1.1.1.35), encoded by (1335616_._4_._peg_._410 or 1335616_._4_._peg_._813) or (1335616_._4_._peg_._410 or 1335616_._4_._peg_._813).
- NAD + 1-Alcohol <-> NADH + H+ + RCHO in the cytosol. primary_alcohol:NAD+ oxidoreductase (EC 1.1.1.1, 1.1.1.71), encoded by 1335616_._4_._peg_._1011 or 1335616_._4_._peg_._1184 or 1335616_._4_._peg_._1667 or 1335616_._4_._peg_._1801 or 1335616_._4_._peg_._1803 or 1335616_._4_._peg_._296 or 1335616_._4_._peg_._852.
- 2 Acetyl-CoA -> CoA + Acetoacetyl-CoA in the cytosol. Acetyl-CoA:acetyl-CoA C-acetyltransferase (EC 2.3.1.9), no gene assigned.

Genes: 1335616_._4_._peg_._410, 1335616_._4_._peg_._813, 1335616_._4_._peg_._1011, 1335616_._4_._peg_._1184, 1335616_._4_._peg_._1667, 1335616_._4_._peg_._1801, 1335616_._4_._peg_._1803, 1335616_._4_._peg_._296, 1335616_._4_._peg_._852

Subsystem: Fatty Acid Degradation